One subsystem of 177416.18 (emmamglass/Bacterial_Pathogens_GENRE_Database), a genome-scale metabolic model of Francisella tularensis subsp. tularensis SCHU S4: 4 reactions and 3 genes.
The model file names no subsystems; reactions are grouped by the subsystem or pathway that their identifiers have in BiGG, VMH, KEGG or MetaCyc, so a group may be only a fragment of its pathway.
Gene identifiers with a prefix, such as nsa:Nitsa_1273, appear to be sequence matches in KEGG and can belong to other species.

1. Glycochenodeoxycholate amidohydrolase, EC 3.5.1.24
   Glycochenodeoxycholate + H2O <=> Chenodiol + Glycine  (cytosol)
   Genes: nsa:Nitsa_1273 or bvs:BARVI_00680 or mtun:MTUNDRAET4_3160

2. Glycocholate amidohydrolase, EC 3.5.1.24
   Glycocholate + H2O <=> Cholate + Glycine  (cytosol)
   Genes: nsa:Nitsa_1273 or bvs:BARVI_00680 or mtun:MTUNDRAET4_3160

3. Taurocholate amidohydrolase, EC 3.5.1.24
   Taurocholate + H2O <=> Taurine + Cholate  (cytosol)
   Genes: nsa:Nitsa_1273 or bvs:BARVI_00680 or mtun:MTUNDRAET4_3160

4. chenodeoxycholoyltaurine amidohydrolase, EC 3.5.1.24, 3.5.1.74
   Taurochenodeoxycholate + H2O <=> Taurine + Chenodiol  (cytosol)
   Genes: nsa:Nitsa_1273 or bvs:BARVI_00680 or mtun:MTUNDRAET4_3160

Genes: nsa:Nitsa_1273, bvs:BARVI_00680, mtun:MTUNDRAET4_3160

Subsystem: Primary bile acid biosynthesis